Drug metabolism in Homo sapiens (part 4 of 4)
Subsystem of blankName (bsc-life/mteapy), a genome-scale metabolic model of Homo sapiens. It holds 572 reactions and 55 genes.

427. release of 3-hydroxy-lovastatin acid form into bile (MAR12370)
   ATP [cytosol] + H2O [cytosol] + 3''-hydroxy-lovastatin acid form [cytosol] => ADP [cytosol] + H+ [cytosol] + Pi [cytosol] + 3''-hydroxy-lovastatin acid form [extracellular]
   Evidence: PMID 1929403

428. oxidation of acetaminophen to 3-OH-acetaminophen in hepatocytes (MAR12387), EC 1.14.13.-
   H+ + NADPH + O2 + acetaminophen/paracetamol => H2O + NADP+ + 3-hydroxy-acetaminophen  (endoplasmic reticulum)
   Genes: CYP2E1 or CYP2A6
   Evidence: PMID 27147854, 11095574

429. excretion of 4-beta-OH-gliclazide into bile (MAR12389)
   ATP [cytosol] + H2O [cytosol] + 4-beta-OH-gliclazide [cytosol] => ADP [cytosol] + H+ [cytosol] + Pi [cytosol] + 4-beta-OH-gliclazide [extracellular]
   Evidence: PMID 1794262

430. excretion of 4-beta-OH-gliclazide into hepatic vein (MAR12391)
   4-beta-OH-gliclazide [cytosol] <=> 4-beta-OH-gliclazide [extracellular]
   Evidence: PMID 8825191

431. oxidation of gliclazide to 4-beta-OH-gliclazide in hepatocytes (MAR12390)
   H+ + NADPH + O2 + Gliclazide => H2O + NADP+ + 4-beta-OH-gliclazide  (endoplasmic reticulum)
   Evidence: PMID 18204476, 1794262, 17517049, 8825191, 3984386

432. 4BHGLZitr (MAR12903)
   4-beta-OH-gliclazide [endoplasmic reticulum] <=> 4-beta-OH-gliclazide [cytosol]

433. efflux of 4-OH-midazolam-glucuronide into hepatic vein (MAR12402)
   4-OH-midazolam-glucuronide [cytosol] <=> 4-OH-midazolam-glucuronide [extracellular]
   Evidence: PMID 18256203, 7199324

434. glucuronidation of 4-OH-midazolam in enterocytes (MAR12403)
   UDP-glucuronate + 4-OH-midazolam => H+ + UDP + 4-OH-midazolam-glucuronide  (endoplasmic reticulum)
   Genes: UGT2B4 or UGT2B7 or UGT1A4
   Evidence: PMID 8689807, 3196361, 8185679, 18256203, 17998299

435. 4HMDGLUCitr (MAR12906)
   4-OH-midazolam-glucuronide [endoplasmic reticulum] <=> 4-OH-midazolam-glucuronide [cytosol]

436. oxidation of midazolam to 4-OH-midazolam in hepatocytes (MAR12404), EC 1.14.13.-, 1.14.14.1
   H+ + NADPH + O2 + Midazolam => H2O + NADP+ + 4-OH-midazolam  (endoplasmic reticulum)
   Genes: CYP3A5 or CYP3A4
   Evidence: PMID 8689807, 3196361, 8185679, 18256203, 17635335

437. 4OHMDZitr (MAR12907)
   4-OH-midazolam [endoplasmic reticulum] <=> 4-OH-midazolam [cytosol]

438. efflux of 4-OH-midazolam into hepatic vein (MAR12405)
   4-OH-midazolam [cytosol] <=> 4-OH-midazolam [extracellular]
   Evidence: PMID 18256203, 7199324

439. excretion of 6-alpha-OH-gliclazide into bile (MAR12416)
   ATP [cytosol] + H2O [cytosol] + 6-alpha-OH-gliclazide [cytosol] => ADP [cytosol] + H+ [cytosol] + Pi [cytosol] + 6-alpha-OH-gliclazide [extracellular]
   Evidence: PMID 1794262

440. excretion of 6-alpha-OH-gliclazide into hepatic vein (MAR12418)
   6-alpha-OH-gliclazide [cytosol] <=> 6-alpha-OH-gliclazide [extracellular]
   Evidence: PMID 8825191

441. oxidation of gliclazide to 6-alpha-OH-gliclazide in hepatocytes (MAR12417)
   H+ + NADPH + O2 + Gliclazide => H2O + NADP+ + 6-alpha-OH-gliclazide  (endoplasmic reticulum)
   Evidence: PMID 18204476, 1794262, 17517049, 8825191, 3984386

442. 6AHGLZitr (MAR12912)
   6-alpha-OH-gliclazide [endoplasmic reticulum] <=> 6-alpha-OH-gliclazide [cytosol]

443. excretion of 6-beta-OH-gliclazide into bile (MAR12419)
   ATP [cytosol] + H2O [cytosol] + 6-beta-OH-gliclazide [cytosol] => ADP [cytosol] + H+ [cytosol] + Pi [cytosol] + 6-beta-OH-gliclazide [extracellular]
   Evidence: PMID 1794262

444. excretion of 6-beta-OH-gliclazide into hepatic vein (MAR12424)
   6-beta-OH-gliclazide [cytosol] <=> 6-beta-OH-gliclazide [extracellular]
   Evidence: PMID 8825191

445. excretion of 6-beta-OH-gliclazide-glucuronide into bile (MAR12420)
   ATP [cytosol] + H2O [cytosol] + 6-beta-OH-gliclazide-glucuronide [cytosol] => ADP [cytosol] + H+ [cytosol] + Pi [cytosol] + 6-beta-OH-gliclazide-glucuronide [extracellular]
   Evidence: PMID 1794262

446. excretion of 6-beta-OH-gliclazide-glucuronide into hepatic vein (MAR12422)
   6-beta-OH-gliclazide-glucuronide [cytosol] <=> 6-beta-OH-gliclazide-glucuronide [extracellular]
   Evidence: PMID 8825191

447. glucuronidation of 6-beta-OH-gliclazide-glucuronide in hepatocytes (MAR12421)
   UDP-glucuronate + 6-beta-OH-gliclazide => H+ + UDP + 6-beta-OH-gliclazide-glucuronide  (endoplasmic reticulum)
   Evidence: PMID 3984386

448. 6BHGLZGLCitr (MAR12913)
   6-beta-OH-gliclazide-glucuronide [endoplasmic reticulum] <=> 6-beta-OH-gliclazide-glucuronide [cytosol]

449. oxidation of gliclazide to 6-beta-OH-gliclazide in hepatocytes (MAR12423), EC 1.14.13.-, 1.14.14.1
   H+ + NADPH + O2 + Gliclazide => H2O + NADP+ + 6-beta-OH-gliclazide  (endoplasmic reticulum)
   Genes: CYP2D6 or CYP2C9 or CYP2C8 or CYP2C19
   Evidence: PMID 18204476, 1794262, 17517049, 8825191, 3984386

450. 6BHGLZitr (MAR13013)
   6-beta-OH-gliclazide [endoplasmic reticulum] <=> 6-beta-OH-gliclazide [cytosol]

451. excretion of 7-alpha-OH-gliclazide into bile (MAR12448)
   ATP [cytosol] + H2O [cytosol] + 7-alpha-OH-gliclazide [cytosol] => ADP [cytosol] + H+ [cytosol] + Pi [cytosol] + 7-alpha-OH-gliclazide [extracellular]
   Evidence: PMID 1794262

452. excretion of 7-alpha-OH-gliclazide into hepatic vein (MAR12450)
   7-alpha-OH-gliclazide [cytosol] <=> 7-alpha-OH-gliclazide [extracellular]
   Evidence: PMID 8825191

453. oxidation of gliclazide to 7-alpha-OH-gliclazide in hepatocytes (MAR12449)
   H+ + NADPH + O2 + Gliclazide => H2O + NADP+ + 7-alpha-OH-gliclazide  (endoplasmic reticulum)
   Evidence: PMID 18204476, 1794262, 17517049, 8825191, 3984386

454. 7AHGLZitr (MAR12923)
   7-alpha-OH-gliclazide [endoplasmic reticulum] <=> 7-alpha-OH-gliclazide [cytosol]

455. excretion of 7-beta-OH-gliclazide into bile (MAR12451)
   ATP [cytosol] + H2O [cytosol] + 7-beta-OH-gliclazide [cytosol] => ADP [cytosol] + H+ [cytosol] + Pi [cytosol] + 7-beta-OH-gliclazide [extracellular]
   Evidence: PMID 1794262

456. excretion of 7-beta-OH-gliclazide into hepatic vein (MAR12456)
   7-beta-OH-gliclazide [cytosol] <=> 7-beta-OH-gliclazide [extracellular]
   Evidence: PMID 8825191

457. excretion of 7-beta-OH-gliclazide-glucuronide into bile (MAR12452)
   ATP [cytosol] + H2O [cytosol] + 7-beta-OH-gliclazide-glucuronide [cytosol] => ADP [cytosol] + H+ [cytosol] + Pi [cytosol] + 7-beta-OH-gliclazide-glucuronide [extracellular]
   Evidence: PMID 1794262

458. excretion of 7-beta-OH-gliclazide-glucuronide into hepatic vein (MAR12454)
   7-beta-OH-gliclazide-glucuronide [cytosol] <=> 7-beta-OH-gliclazide-glucuronide [extracellular]
   Evidence: PMID 8825191

459. glucuronidation of 7-beta-OH-gliclazide-glucuronide in hepatocytes (MAR12453)
   UDP-glucuronate + 7-beta-OH-gliclazide => H+ + UDP + 7-beta-OH-gliclazide-glucuronide  (endoplasmic reticulum)
   Evidence: PMID 3984386

460. 7BHGLZGLCitr (MAR12924)
   7-beta-OH-gliclazide-glucuronide [endoplasmic reticulum] <=> 7-beta-OH-gliclazide-glucuronide [cytosol]

461. oxidation of gliclazide to 7-beta-OH-gliclazide in hepatocytes (MAR12455), EC 1.14.13.-, 1.14.14.1
   H+ + NADPH + O2 + Gliclazide => H2O + NADP+ + 7-beta-OH-gliclazide  (endoplasmic reticulum)
   Genes: CYP2C9 or CYP2C8 or CYP2C19
   Evidence: PMID 18204476, 1794262, 17517049, 8825191, 3984386

462. 7BHGLZitr (MAR13014)
   7-beta-OH-gliclazide [endoplasmic reticulum] <=> 7-beta-OH-gliclazide [cytosol]

463. efflux of acetaminophen by P-gp from the enterocytes into lumen (MAR12461), EC 3.6.3.44
   ATP [cytosol] + H2O [cytosol] + acetaminophen/paracetamol [cytosol] => ADP [cytosol] + H+ [cytosol] + Pi [cytosol] + acetaminophen/paracetamol [extracellular]
   Genes: ABCB1
   Evidence: PMID 16930294, 20955690

464. uptake of acetaminophen by enterocytes (MAR12469)
   acetaminophen/paracetamol [extracellular] <=> acetaminophen/paracetamol [cytosol]
   Evidence: PMID 8165189, 34689

465. ACMPitr (MAR12926)
   acetaminophen/paracetamol [cytosol] <=> acetaminophen/paracetamol [endoplasmic reticulum]

466. glucuronidation of acetaminophen in hepatocytes (MAR12462), EC 2.4.1.17
   UDP-glucuronate + acetaminophen/paracetamol => H+ + UDP + Acetaminophen glucuronide  (endoplasmic reticulum)
   Genes: UGT1A6 or UGT1A9 or UGT1A1
   Evidence: PMID 11714888, 11215692

467. ACMPGLUitr (MAR12927)
   Acetaminophen glucuronide [endoplasmic reticulum] <=> Acetaminophen glucuronide [cytosol]

468. efflux of acetaminophen-glucuronide-conjugate from enterocytes into portal blood (MAR12466)
   ATP [cytosol] + H2O [cytosol] + Acetaminophen glucuronide [cytosol] => ADP [cytosol] + H+ [cytosol] + Pi [cytosol] + Acetaminophen glucuronide [extracellular]
   Genes: ABCC3
   Note: https://link.springer.com/chapter/10.1007/978-1-4419-0840-7_2

469. uptake of acetaminophen-glucuronide-conjugate by the hepatocytes (MAR12467)
   ATP [cytosol] + H2O [cytosol] + Acetaminophen glucuronide [extracellular] => ADP [cytosol] + H+ [cytosol] + Pi [cytosol] + Acetaminophen glucuronide [cytosol]
   Genes: ABCC3
   Note: https://link.springer.com/chapter/10.1007/978-1-4419-0840-7_2

470. NAPQIhr (MAR13001)
   H+ + NADPH + O2 + acetaminophen/paracetamol => 2 H2O + NADP+ + NAPQI  (endoplasmic reticulum)

471. TMACMPhr (MAR12996)
   5 H+ + 6 NADPH + O2 + SAM + NAPQI + PAPS => 5 H2O + 6 NADP+ + SAH + thiomethyl-conjugate-acetaminophen + PAP  (endoplasmic reticulum)

472. glucuronidation of thiomethyl-acetaminophen conjugate in hepatocytes (MAR12732)
   UDP-glucuronate + thiomethyl-conjugate-acetaminophen => H+ + UDP + glucuronide-thiomethyl-acetaminophen conjugate  (endoplasmic reticulum)
   Evidence: PMID 1026559

473. formation of thiomethyl-sulphoxide-conjugate of acetaminophen in hepatocytes (MAR12856)
   H+ + NADPH + O2 + thiomethyl-conjugate-acetaminophen => H2O + NADP+ + thiomethyl-sulphoxide-conjugate-acetaminophen  (endoplasmic reticulum)
   Evidence: PMID 11215692

474. glucuronidation of thiomethyl-sulphoxide-conjugate of acetaminophen in hepatocytes (MAR12873)
   UDP-glucuronate + thiomethyl-sulphoxide-conjugate-acetaminophen => H+ + UDP + thiomethyl-sulphoxide-acetaminophen-glucuronide  (endoplasmic reticulum)
   Evidence: PMID 1026559

475. THSACMPitr (MAR12983)
   thiomethyl-sulphoxide-conjugate-acetaminophen [endoplasmic reticulum] <=> thiomethyl-sulphoxide-conjugate-acetaminophen [cytosol]

476. TMACMPitr (MAR12985)
   thiomethyl-conjugate-acetaminophen [endoplasmic reticulum] <=> thiomethyl-conjugate-acetaminophen [cytosol]

477. uptake of acetaminophen by the hepatocytes (MAR12470)
   ATP [cytosol] + H2O [cytosol] + acetaminophen/paracetamol [extracellular] => ADP [cytosol] + H+ [cytosol] + Pi [cytosol] + acetaminophen/paracetamol [cytosol]
   Genes: ABCC3
   Note: https://link.springer.com/chapter/10.1007/978-1-4419-0840-7_2

478. uptake of acetaminophen-glutathione-conjugate into the enterocytes (MAR12463)
   acetaminophen-glutathione-conjugate [extracellular] <=> acetaminophen-glutathione-conjugate [cytosol]
   Evidence: PMID 533560

479. efflux of acetaminophen-glutathione-conjugate from enterocytes into portal blood (MAR12464)
   ATP [cytosol] + H2O [cytosol] + acetaminophen-glutathione-conjugate [cytosol] => ADP [cytosol] + H+ [cytosol] + Pi [cytosol] + acetaminophen-glutathione-conjugate [extracellular]
   Genes: ABCC3
   Note: https://link.springer.com/chapter/10.1007/978-1-4419-0840-7_2

480. uptake of acetaminophen-glutathione-conjugate by the hepatocytes (MAR12465)
   ATP [cytosol] + H2O [cytosol] + acetaminophen-glutathione-conjugate [extracellular] => ADP [cytosol] + H+ [cytosol] + Pi [cytosol] + acetaminophen-glutathione-conjugate [cytosol]
   Genes: ABCC3
   Note: https://link.springer.com/chapter/10.1007/978-1-4419-0840-7_2

481. ACMPGLUTitr (MAR13000)
   acetaminophen-glutathione-conjugate [cytosol] <=> acetaminophen-glutathione-conjugate [endoplasmic reticulum]

482. ACMPGLUTTRsc (MAR12993)
   acetaminophen-glutathione-conjugate => glutamate + cysteine-conjugate-acetaminophen + glycine  (endoplasmic reticulum)

483. GLYitr (MAR13004)
   glycine [endoplasmic reticulum] <=> glycine [cytosol]

484. CYSACMPitr (MAR12998)
   cysteine-conjugate-acetaminophen [endoplasmic reticulum] <=> cysteine-conjugate-acetaminophen [cytosol]

485. acetylation of cysteine-conjugate-acetaminophen in hepatocytes (MAR12559)
   acetyl-CoA + cysteine-conjugate-acetaminophen => CoA + H+ + acetaminophen-mercapturate-conjugate/N-acetyl-cysteine-acetaminophen  (cytosol)
   Evidence: PMID 11215692

486. efflux of acetaminophen-mercapturate-conjugate from enterocytes into portal blood (MAR12787)
   ATP [cytosol] + H2O [cytosol] + acetaminophen-mercapturate-conjugate/N-acetyl-cysteine-acetaminophen [cytosol] => ADP [cytosol] + H+ [cytosol] + Pi [cytosol] + acetaminophen-mercapturate-conjugate/N-acetyl-cysteine-acetaminophen [extracellular]
   Genes: ABCC3
   Note: https://link.springer.com/chapter/10.1007/978-1-4419-0840-7_2

487. uptake of acetaminophen-mercapturate-conjugate by the hepatocytes (MAR12788)
   ATP [cytosol] + H2O [cytosol] + acetaminophen-mercapturate-conjugate/N-acetyl-cysteine-acetaminophen [extracellular] => ADP [cytosol] + H+ [cytosol] + Pi [cytosol] + acetaminophen-mercapturate-conjugate/N-acetyl-cysteine-acetaminophen [cytosol]
   Genes: ABCC3
   Note: https://link.springer.com/chapter/10.1007/978-1-4419-0840-7_2

488. efflux of cysteine-conjugate-acetaminophen into hepatic vein (MAR12560)
   ATP [cytosol] + H2O [cytosol] + cysteine-conjugate-acetaminophen [cytosol] => ADP [cytosol] + H+ [cytosol] + Pi [cytosol] + cysteine-conjugate-acetaminophen [extracellular]
   Evidence: PMID 1026559, 11215692

489. alternative pathway for formation of AM19 from AM1 in hepatocytes (MAR12474), EC 1.14.13.-, 1.14.14.1
   H+ + NADPH + O2 + AM1 (cyclosporine) => H2O + NADP+ + AM19 (cyclosporine)  (endoplasmic reticulum)
   Genes: CYP3A5 or CYP3A4
   Evidence: PMID 8595701

490. AM19CSitr (MAR12928)
   AM19 (cyclosporine) [endoplasmic reticulum] <=> AM19 (cyclosporine) [cytosol]

491. efflux of AM19-cyclosporine into bile (MAR12476)
   ATP [cytosol] + H2O [cytosol] + AM19 (cyclosporine) [cytosol] => ADP [cytosol] + H+ [cytosol] + Pi [cytosol] + AM19 (cyclosporine) [extracellular]
   Evidence: PMID 8361996, 8595701, 3276417, 1788988
   Note: https://link.springer.com/chapter/10.1007/978-1-4419-0840-7_2

492. efflux of AM19-cyclosporine into hepatic vein (MAR12524)
   AM19 (cyclosporine) [cytosol] <=> AM19 (cyclosporine) [extracellular]
   Evidence: PMID 8361996, 8595701, 3276417, 1788988
   Note: https://link.springer.com/chapter/10.1007/978-1-4419-0840-7_2

493. oxidation of AM9 to AM19 (cyclosporine) in hepatocytes (MAR12475)
   H+ + NADPH + O2 + AM9 (cyclosporine) => H2O + NADP+ + AM19 (cyclosporine)  (endoplasmic reticulum)
   Evidence: PMID 8361996, 2568911, 10503812

494. demethylation of AM1A to AM1A4N in hepatocytes (MAR12477)
   H+ + SAH + AM1A (cyclosporine) => SAM + AM1A4N (cyclosporine)  (cytosol)
   Evidence: PMID 8361996, 2568911, 10503812

495. efflux of AM1A4N-cyclosporine into bile (MAR12478)
   ATP [cytosol] + H2O [cytosol] + AM1A4N (cyclosporine) [cytosol] => ADP [cytosol] + H+ [cytosol] + Pi [cytosol] + AM1A4N (cyclosporine) [extracellular]
   Evidence: PMID 1788988, 8361996, 8595701, 3276417
   Note: https://link.springer.com/chapter/10.1007/978-1-4419-0840-7_2

496. oxidation of AM1c to AM1Ac in hepatocytes (alternative mechanism) (MAR12479)
   O2 + AM1c (cyclosporine) => H+ + H2O + AM1Ac (cyclosporine)  (endoplasmic reticulum)
   Evidence: PMID 8595701, 8361996

497. formation of AM1A-cyclosporine in hepatocytes (MAR12481)
   NADPH + O2 + AM1AL (cyclosporine) => H2O + NADP+ + AM1A (cyclosporine)  (endoplasmic reticulum)
   Evidence: PMID 8361996, 2568911, 10503812

498. AM1ACSitr (MAR12930)
   AM1A (cyclosporine) [endoplasmic reticulum] <=> AM1A (cyclosporine) [cytosol]

499. efflux of AM1A-cyclosporine into bile (MAR12482)
   ATP [cytosol] + H2O [cytosol] + AM1A (cyclosporine) [cytosol] => ADP [cytosol] + H+ [cytosol] + Pi [cytosol] + AM1A (cyclosporine) [extracellular]
   Evidence: PMID 8361996, 8595701, 3276417, 1788988
   Note: https://link.springer.com/chapter/10.1007/978-1-4419-0840-7_2

500. efflux of AM1A (cyclosporine) into portal blood (MAR12483)
   AM1A (cyclosporine) [cytosol] <=> AM1A (cyclosporine) [extracellular]
   Evidence: PMID 8849485, 1389941, 8361996, 8595701

501. formation of AM1AL-cyclosporine in hepatocytes (MAR12484)
   NADP+ + AM1 (cyclosporine) => H+ + NADPH + AM1AL (cyclosporine)  (cytosol)
   Evidence: PMID 8361996, 2568911, 10503812

502. efflux of AM1AL-cyclosporine into bile (MAR12485)
   ATP [cytosol] + H2O [cytosol] + AM1AL (cyclosporine) [cytosol] => ADP [cytosol] + H+ [cytosol] + Pi [cytosol] + AM1AL (cyclosporine) [extracellular]
   Evidence: PMID 1788988, 8361996, 8595701, 3276417
   Note: https://link.springer.com/chapter/10.1007/978-1-4419-0840-7_2

503. efflux of AM1AL (cyclosporine) into portal blood (MAR12486)
   AM1AL (cyclosporine) [cytosol] <=> AM1AL (cyclosporine) [extracellular]
   Evidence: PMID 8849485, 1389941, 8361996, 8595701

504. AM1ALCSitr (MAR12931)
   AM1AL (cyclosporine) [cytosol] <=> AM1AL (cyclosporine) [endoplasmic reticulum]

505. demethylation of AM1c9 to AM1c4N9 in hepatocytes (alternative mechanism) (MAR12487)
   H+ + SAH + AM1c9 (cyclosporine) => SAM + AM1c4N9 (cyclosporine)  (cytosol)
   Evidence: PMID 8595701, 8361996

506. efflux of AM1c4N9-cyclosporine into bile (MAR12488)
   ATP [cytosol] + H2O [cytosol] + AM1c4N9 (cyclosporine) [cytosol] => ADP [cytosol] + H+ [cytosol] + Pi [cytosol] + AM1c4N9 (cyclosporine) [extracellular]
   Evidence: PMID 1788988, 8361996, 8595701, 3276417
   Note: https://link.springer.com/chapter/10.1007/978-1-4419-0840-7_2

507. oxidation of AM1c to AM1c9 in hepatocytes (alternative mechanism) (MAR12489)
   H+ + NADPH + O2 + AM1c (cyclosporine) => H2O + NADP+ + AM1c9 (cyclosporine)  (endoplasmic reticulum)
   Evidence: PMID 8595701, 8361996

508. AM1C9CSitr (MAR12932)
   AM1c9 (cyclosporine) [endoplasmic reticulum] <=> AM1c9 (cyclosporine) [cytosol]

509. efflux of AM1c9-cyclosporine into bile (MAR12490)
   ATP [cytosol] + H2O [cytosol] + AM1c9 (cyclosporine) [cytosol] => ADP [cytosol] + H+ [cytosol] + Pi [cytosol] + AM1c9 (cyclosporine) [extracellular]
   Evidence: PMID 8361996, 8595701, 3276417, 1788988
   Note: https://link.springer.com/chapter/10.1007/978-1-4419-0840-7_2

510. efflux of AM1c9-cyclosporine into hepatic vein (MAR12491)
   AM1c9 (cyclosporine) [cytosol] <=> AM1c9 (cyclosporine) [extracellular]
   Evidence: PMID 8361996, 8595701, 3276417, 1788988
   Note: https://link.springer.com/chapter/10.1007/978-1-4419-0840-7_2

511. oxidation of cyclosporine to AM1c in hepatocytes (MAR12492)
   H+ + NADPH + O2 + cyclosporine => H2O + NADP+ + AM1c (cyclosporine)  (endoplasmic reticulum)
   Evidence: PMID 8361996, 2568911, 10503812

512. glucuronidation of AM1c in hepatocytes (MAR12495)
   UDP-glucuronate + AM1c (cyclosporine) => H+ + UDP + AM1c-glucuronide (cyclosporine)  (endoplasmic reticulum)
   Evidence: PMID 8361996

513. AM1CCSitr (MAR13015)
   AM1c (cyclosporine) [endoplasmic reticulum] <=> AM1c (cyclosporine) [cytosol]

514. efflux of AM1c-cyclosporine into bile (MAR12493)
   ATP [cytosol] + H2O [cytosol] + AM1c (cyclosporine) [cytosol] => ADP [cytosol] + H+ [cytosol] + Pi [cytosol] + AM1c (cyclosporine) [extracellular]
   Evidence: PMID 8361996, 8595701, 3276417, 1788988
   Note: https://link.springer.com/chapter/10.1007/978-1-4419-0840-7_2

515. efflux of AM1c-cyclosporine into hepatic vein (MAR12494)
   AM1c (cyclosporine) [cytosol] <=> AM1c (cyclosporine) [extracellular]
   Evidence: PMID 8361996, 8595701, 3276417, 1788988
   Note: https://link.springer.com/chapter/10.1007/978-1-4419-0840-7_2

516. oxidation of cyclosporine to AM1 in hepatocytes (MAR12497), EC 1.14.13.-, 1.14.14.1
   H+ + NADPH + O2 + cyclosporine => H2O + NADP+ + AM1 (cyclosporine)  (endoplasmic reticulum)
   Genes: CYP3A5 or CYP3A4
   Evidence: PMID 8361996, 2568911, 10503812

517. AM1CSAitr (MAR13024)
   AM1 (cyclosporine) [endoplasmic reticulum] <=> AM1 (cyclosporine) [cytosol]

518. efflux of AM1 (cyclosporine) into portal blood (MAR12498)
   AM1 (cyclosporine) [cytosol] <=> AM1 (cyclosporine) [extracellular]
   Evidence: PMID 8849485, 1389941, 8361996, 8595701

519. efflux of AM1-cyclosporine into bile (MAR12525)
   ATP [cytosol] + H2O [cytosol] + AM1 (cyclosporine) [cytosol] => ADP [cytosol] + H+ [cytosol] + Pi [cytosol] + AM1 (cyclosporine) [extracellular]
   Evidence: PMID 8361996, 8595701, 3276417, 1788988
   Note: https://link.springer.com/chapter/10.1007/978-1-4419-0840-7_2

520. demethylation of AM9 to AM4N9 in hepatocytes (MAR12499)
   H+ + SAH + AM9 (cyclosporine) => SAM + AM4N9 (cyclosporine)  (cytosol)
   Evidence: PMID 8361996, 2568911, 10503812

521. efflux of AM4N9-cyclosporine into hepatic vein (MAR12501)
   AM4N9 (cyclosporine) [cytosol] <=> AM4N9 (cyclosporine) [extracellular]
   Evidence: PMID 8361996, 8595701, 3276417, 1788988
   Note: https://link.springer.com/chapter/10.1007/978-1-4419-0840-7_2

522. efflux of AM4N9-cyclosporine into bile (MAR12502)
   ATP [cytosol] + H2O [cytosol] + AM4N9 (cyclosporine) [cytosol] => ADP [cytosol] + H+ [cytosol] + Pi [cytosol] + AM4N9 (cyclosporine) [extracellular]
   Evidence: PMID 8361996, 8595701, 3276417, 1788988
   Note: https://link.springer.com/chapter/10.1007/978-1-4419-0840-7_2

523. AM4N9CSitr (MAR12934)
   AM4N9 (cyclosporine) [endoplasmic reticulum] <=> AM4N9 (cyclosporine) [cytosol]

524. oxidation of AM4N to AM4N9 in hepatocytes (MAR12500)
   H+ + NADPH + O2 + AM4N (cyclosporine) => H2O + NADP+ + AM4N9 (cyclosporine)  (endoplasmic reticulum)
   Evidence: PMID 8361996, 2568911, 10503812

525. demethylation of cyclosporine to AM4N in hepatocytes (MAR12503)
   H+ + SAH + cyclosporine => SAM + AM4N (cyclosporine)  (cytosol)
   Evidence: PMID 8361996, 2568911, 10503812

526. efflux of AM4N-cyclosporine into bile (MAR12504)
   ATP [cytosol] + H2O [cytosol] + AM4N (cyclosporine) [cytosol] => ADP [cytosol] + H+ [cytosol] + Pi [cytosol] + AM4N (cyclosporine) [extracellular]
   Evidence: PMID 8361996, 8595701, 3276417, 1788988
   Note: https://link.springer.com/chapter/10.1007/978-1-4419-0840-7_2

527. efflux of AM4N (cyclosporine) into portal blood (MAR12505)
   AM4N (cyclosporine) [cytosol] <=> AM4N (cyclosporine) [extracellular]
   Evidence: PMID 8849485, 1389941, 8361996, 8595701

528. AM4NCSitr (MAR12935)
   AM4N (cyclosporine) [cytosol] <=> AM4N (cyclosporine) [endoplasmic reticulum]

529. oxidation of cyclosporine to AM9 in hepatocytes (MAR12506), EC 1.14.13.-, 1.14.14.1
   H+ + NADPH + O2 + cyclosporine => H2O + NADP+ + AM9 (cyclosporine)  (endoplasmic reticulum)
   Genes: CYP3A5 or CYP3A4
   Evidence: PMID 8361996, 2568911, 10503812

530. AM9CSAitr (MAR13025)
   AM9 (cyclosporine) [endoplasmic reticulum] <=> AM9 (cyclosporine) [cytosol]

531. efflux of AM9-cyclosporine into bile (MAR12507)
   ATP [cytosol] + H2O [cytosol] + AM9 (cyclosporine) [cytosol] => ADP [cytosol] + H+ [cytosol] + Pi [cytosol] + AM9 (cyclosporine) [extracellular]
   Evidence: PMID 8361996, 8595701, 3276417, 1788988
   Note: https://link.springer.com/chapter/10.1007/978-1-4419-0840-7_2

532. efflux of AM9 (cyclosporine) into portal blood (MAR12508)
   AM9 (cyclosporine) [cytosol] <=> AM9 (cyclosporine) [extracellular]
   Evidence: PMID 8849485, 1389941, 8361996, 8595701

533. excretion of carboxy-gliclazide into bile (MAR12530)
   ATP [cytosol] + H2O [cytosol] + carboxy-gliclazide [cytosol] => ADP [cytosol] + H+ [cytosol] + Pi [cytosol] + carboxy-gliclazide [extracellular]
   Evidence: PMID 1794262

534. excretion of carboxy-gliclazide into hepatic vein (MAR12532)
   carboxy-gliclazide [cytosol] <=> carboxy-gliclazide [extracellular]
   Evidence: PMID 8825191

535. oxidation of methyl-hydroxy-gliclazide to carboxy-gliclazide in hepatocytes (MAR12531)
   O2 + Methyl-hydroxy-gliclazide => H+ + H2O + carboxy-gliclazide  (endoplasmic reticulum)
   Evidence: PMID 18204476, 1794262, 17517049, 8825191, 3984386

536. CRGLZitr (MAR12938)
   carboxy-gliclazide [endoplasmic reticulum] <=> carboxy-gliclazide [cytosol]

537. uptake of cyclosporine by the enterocytes (MAR12555)
   cyclosporine [extracellular] <=> cyclosporine [cytosol]
   Evidence: PMID 1540489

538. efflux of cyclosporine by P-gp from the enterocytes into lumen (MAR12556), EC 3.6.3.44
   ATP [cytosol] + H2O [cytosol] + cyclosporine [cytosol] => ADP [cytosol] + H+ [cytosol] + Pi [cytosol] + cyclosporine [extracellular]
   Genes: ABCB1
   Evidence: PMID 20103563

539. CSAitr (MAR12943)
   cyclosporine [cytosol] <=> cyclosporine [endoplasmic reticulum]

540. excretion of dehydro-gliclazide into bile (MAR12566)
   ATP [cytosol] + H2O [cytosol] + dehydro-gliclazide [cytosol] => ADP [cytosol] + H+ [cytosol] + Pi [cytosol] + dehydro-gliclazide [extracellular]
   Evidence: PMID 1794262

541. excretion of dehydro-gliclazide into hepatic vein (MAR12568)
   dehydro-gliclazide [cytosol] <=> dehydro-gliclazide [extracellular]
   Evidence: PMID 8825191

542. dehydrogenation of gliclazide to dehydro-gliclazide in hepatocytes (MAR12567)
   NADP+ + Gliclazide => H+ + NADPH + dehydro-gliclazide  (cytosol)
   Evidence: PMID 8825191

543. formation of epoxy derivative of tacrolimus in hepatocytes (MAR12572)
   3 H+ + O2 + 3 SAH + Tacrolimus => 3 SAM + 31-O-Desmethyl,19-Hydroxy,37, 39-Epoxy-tacrolimus  (endoplasmic reticulum)
   Evidence: PMID 12190331, 7536652, 17965516, 16501005

544. excretion of gliclazide into bile (MAR12730)
   ATP [cytosol] + H2O [cytosol] + Gliclazide [cytosol] => ADP [cytosol] + H+ [cytosol] + Pi [cytosol] + Gliclazide [extracellular]
   Evidence: PMID 1794262

545. uptake of gliclazide into enterocytes (MAR12731)
   Gliclazide [extracellular] <=> Gliclazide [cytosol]
   Evidence: PMID 18844675, 1794262

546. GLZitr (MAR12953)
   Gliclazide [cytosol] <=> Gliclazide [endoplasmic reticulum]

547. oxidation of gliclazide to methyl-hydroxy-gliclazide in hepatocytes (MAR12790), EC 1.14.13.-, 1.14.14.1
   H+ + NADPH + O2 + Gliclazide => H2O + NADP+ + Methyl-hydroxy-gliclazide  (endoplasmic reticulum)
   Genes: CYP2C18 or CYP2C9 or CYP2C19
   Evidence: PMID 18204476, 1794262, 17517049, 8825191, 3984386

548. MHGLZitr (MAR13017)
   Methyl-hydroxy-gliclazide [endoplasmic reticulum] <=> Methyl-hydroxy-gliclazide [cytosol]

549. excretion of Methyl-hydroxy-gliclazide into bile (MAR12789)
   ATP [cytosol] + H2O [cytosol] + Methyl-hydroxy-gliclazide [cytosol] => ADP [cytosol] + H+ [cytosol] + Pi [cytosol] + Methyl-hydroxy-gliclazide [extracellular]
   Evidence: PMID 1794262

550. excretion of Methyl-hydroxy-gliclazide into hepatic vein (MAR12791)
   Methyl-hydroxy-gliclazide [cytosol] <=> Methyl-hydroxy-gliclazide [extracellular]
   Evidence: PMID 8825191

551. reconversion of open acid form to lactone form of lovastatin (MAR12774)
   ATP + lovastatin-hydroxyacid form => AMP + PPi + lovastatin lactone form  (cytosol)
   Evidence: PMID 11560866, 7905377, 11950779

552. conversion of pro-durg lovastatin to active hydroxyacid form in hepatocytes (MAR12775), EC 3.1.1.2
   H2O + lovastatin lactone form => H+ + lovastatin-hydroxyacid form  (cytosol)
   Genes: PON3
   Evidence: PMID 9929499, 15772423, 1929403

553. efflux of lovastatin acid by P-gp from the enterocytes into lumen (MAR12776), EC 3.6.3.44
   ATP [cytosol] + H2O [cytosol] + lovastatin-hydroxyacid form [cytosol] => ADP [cytosol] + H+ [cytosol] + Pi [cytosol] + lovastatin-hydroxyacid form [extracellular]
   Genes: ABCB1
   Evidence: PMID 20103563

554. LVSTACIDitr (MAR12967)
   lovastatin-hydroxyacid form [cytosol] <=> lovastatin-hydroxyacid form [endoplasmic reticulum]

555. hydroxylation of lovastatin-hydroxyacid form to 6-beta-hydroxy-lovastatin-acid form (MAR12777), EC 1.14.13.-, 1.14.14.1
   H+ + NADPH + O2 + lovastatin-hydroxyacid form => H2O + NADP+ + 6'-beta-hydroxy-lovastatin-acid form  (endoplasmic reticulum)
   Genes: CYP3A5 or CYP2C8 or CYP3A4
   Evidence: PMID 15998357

556. hydroxylation of lovastatin-hydroxyacid form to 6-beta-hydroxy-lovastatin-acid form (MAR12778), EC 1.14.13.-, 1.14.14.1
   H+ + NADPH + O2 + lovastatin-hydroxyacid form => 2 H2O + NADP+ + 6'-exomethylene-lovastatin-acid form  (endoplasmic reticulum)
   Genes: CYP3A5 or CYP2C8 or CYP3A4
   Evidence: PMID 15998357

557. efflux of lovastatin lactone by P-gp from the enterocytes into lumen (MAR12782), EC 3.6.3.44
   ATP [cytosol] + H2O [cytosol] + lovastatin lactone form [cytosol] => ADP [cytosol] + H+ [cytosol] + Pi [cytosol] + lovastatin lactone form [extracellular]
   Genes: ABCB1
   Evidence: PMID 20103563

558. uptake of lovastatin by enterocytes (MAR12783)
   lovastatin lactone form [extracellular] <=> lovastatin lactone form [cytosol]
   Evidence: PMID 16714062

559. LVSTitr (MAR12965)
   lovastatin lactone form [cytosol] <=> lovastatin lactone form [endoplasmic reticulum]

560. oxidation of lovastatin to 3-hydroxy-lovastatin in hepatocytes (MAR12779), EC 1.14.13.-, 1.14.14.1
   H+ + NADPH + O2 + lovastatin lactone form => H2O + NADP+ + 3''-hydroxy-lovastatin lactone form  (endoplasmic reticulum)
   Genes: CYP3A5 or CYP2C8 or CYP3A4
   Evidence: PMID 1929403, 15998357, 11029845

561. 3HLVSTitr (MAR12893)
   3''-hydroxy-lovastatin lactone form [endoplasmic reticulum] <=> 3''-hydroxy-lovastatin lactone form [cytosol]

562. oxidation of lovastatin to 6-beta-hydroxy-lovastatin in hepatocytes (MAR12780), EC 1.14.13.-, 1.14.14.1
   H+ + NADPH + O2 + lovastatin lactone form => H2O + NADP+ + 6'-beta-hydroxy-lovastatin lactone form  (endoplasmic reticulum)
   Genes: CYP3A5 or CYP2C8 or CYP3A4
   Evidence: PMID 1929403, 15998357, 11029845

563. oxidation of lovastatin to 6-exomethylene-lovastatin in hepatocytes (MAR12781), EC 1.14.13.-, 1.14.14.1
   H+ + NADPH + O2 + lovastatin lactone form => 2 H2O + NADP+ + 6'-exomethylene-lovastatin lactone form  (endoplasmic reticulum)
   Genes: CYP3A5 or CYP2C8 or CYP3A4
   Evidence: PMID 1929403, 15998357, 11029845

564. efflux of midazolam-glucuronide into hepatic vein (MAR12784)
   Midazolam-glucuronide [cytosol] <=> Midazolam-glucuronide [extracellular]
   Evidence: PMID 18256203, 7199324

565. uptake of midazolam by enterocytes (MAR12785)
   Midazolam [extracellular] <=> Midazolam [cytosol]
   Evidence: PMID 17498391

566. efflux of midazolam by P-gp from the enterocytes into lumen (MAR12786), EC 3.6.3.44
   ATP [cytosol] + H2O [cytosol] + Midazolam [cytosol] => ADP [cytosol] + H+ [cytosol] + Pi [cytosol] + Midazolam [extracellular]
   Genes: ABCB1
   Evidence: PMID 12751631

567. MDZitr (MAR12968)
   Midazolam [cytosol] <=> Midazolam [endoplasmic reticulum]

568. MDZGLChr (MAR12995)
   UDP-glucuronate + Midazolam => UDP + Midazolam-glucuronide  (endoplasmic reticulum)

569. MDZGLCitr (MAR12969)
   Midazolam-glucuronide [endoplasmic reticulum] <=> Midazolam-glucuronide [cytosol]

570. uptake of tacrolimus by enterocytes (MAR12851)
   Tacrolimus [extracellular] <=> Tacrolimus [cytosol]
   Evidence: PMID 12676880

571. efflux of tacrolimus into intestinal lumen by P-gp (MAR12852)
   ATP [cytosol] + H2O [cytosol] + Tacrolimus [cytosol] => ADP [cytosol] + H+ [cytosol] + Pi [cytosol] + Tacrolimus [extracellular]
   Genes: ABCB1
   Note: https://link.springer.com/chapter/10.1007/978-1-4419-0840-7_2

572. TACRitr (MAR12982)
   Tacrolimus [cytosol] <=> Tacrolimus [endoplasmic reticulum]